# Biosynthesis of amino acids - Paenibacillus elgii
KEGG pathway pelg01230
Organism: Paenibacillus elgii (Prokaryotes > Bacteria > Bacilli > Paenibacillus)
The steps and any description are KEGG's general ones. This genome's genes are matched to them by orthology.
Only part of this genome's gene assignments is listed here.
Class: Pathway map

## Valine/isoleucine biosynthesis, pyruvate => valine / 2-oxobutanoate => isoleucine (module M00019, complete in this genome)
1) Pyruvate => (S)-2-Acetolactate. (S)-2-Acetolactate + CO2 <=> 2 Pyruvate (R00226, EC 2.2.1.6). Catalysed by acetolactate synthase I/III small subunit: ilvN (ACJ7K1_00680), ilvN (ACJ7K1_27595).
2) (S)-2-Acetolactate <=> 3-Hydroxy-3-methyl-2-oxobutanoic acid (R05071, EC 1.1.1.86). Catalysed by ketol-acid reductoisomerase: ilvC (ACJ7K1_27590).
3) 3-Hydroxy-3-methyl-2-oxobutanoic acid => (R)-2,3-Dihydroxy-3-methylbutanoate. (R)-2,3-Dihydroxy-3-methylbutanoate + NADP+ <=> 3-Hydroxy-3-methyl-2-oxobutanoic acid + NADPH + H+ (R04440, EC 1.1.1.86). Catalysed by ketol-acid reductoisomerase: ilvC.
  Alternative to steps 2-3: (S)-2-Acetolactate => (R)-2,3-Dihydroxy-3-methylbutanoate. (R)-2,3-Dihydroxy-3-methylbutanoate + NADP+ <=> (S)-2-Acetolactate + NADPH + H+ (R04439, EC 1.1.1.86). Catalysed by ketol-acid reductoisomerase: ilvC.
4) (R)-2,3-Dihydroxy-3-methylbutanoate => 3-Methyl-2-oxobutanoic acid. (R)-2,3-Dihydroxy-3-methylbutanoate <=> 3-Methyl-2-oxobutanoic acid + H2O (R04441, EC 4.2.1.9). Catalysed by dihydroxy-acid dehydratase: ilvD (ACJ7K1_06230).
5) 3-Methyl-2-oxobutanoic acid <=> L-Valine. Reaction R01214.
6) New starting compound: 2-Oxobutanoate => (S)-2-Aceto-2-hydroxybutanoate. Pyruvate + 2-Oxobutanoate <=> (S)-2-Aceto-2-hydroxybutanoate + CO2 (R08648, EC 2.2.1.6). Catalysed by acetolactate synthase I/III small subunit: ilvN.
7) (S)-2-Aceto-2-hydroxybutanoate <=> (R)-3-Hydroxy-3-methyl-2-oxopentanoate (R05069, EC 1.1.1.86). Catalysed by ketol-acid reductoisomerase: ilvC.
8) (R)-3-Hydroxy-3-methyl-2-oxopentanoate => (R)-2,3-Dihydroxy-3-methylpentanoate. (R)-2,3-Dihydroxy-3-methylpentanoate + NADP+ <=> (R)-3-Hydroxy-3-methyl-2-oxopentanoate + NADPH + H+ (R05068, EC 1.1.1.86). Catalysed by ketol-acid reductoisomerase: ilvC.
9) (R)-2,3-Dihydroxy-3-methylpentanoate => (S)-3-Methyl-2-oxopentanoic acid. (R)-2,3-Dihydroxy-3-methylpentanoate <=> (S)-3-Methyl-2-oxopentanoic acid + H2O (R05070, EC 4.2.1.9). Catalysed by dihydroxy-acid dehydratase: ilvD.
10) (S)-3-Methyl-2-oxopentanoic acid <=> L-Isoleucine. Reaction R02199.

## Lysine biosynthesis, acetyl-DAP pathway, aspartate => lysine (module M00525, complete in this genome)
1) L-Aspartate => 4-Phospho-L-aspartate. ATP + L-Aspartate <=> ADP + 4-Phospho-L-aspartate (R00480, EC 2.7.2.4). Catalysed by aspartate kinase: ACJ7K1_11840.
2) 4-Phospho-L-aspartate => L-Aspartate 4-semialdehyde. L-Aspartate 4-semialdehyde + Orthophosphate + NADP+ <=> 4-Phospho-L-aspartate + NADPH + H+ (R02291, EC 1.2.1.11). Catalysed by aspartate-semialdehyde dehydrogenase: ACJ7K1_18580.
3) L-Aspartate 4-semialdehyde => (2S,4S)-4-Hydroxy-2,3,4,5-tetrahydrodipicolinate. L-Aspartate 4-semialdehyde + Pyruvate <=> (2S,4S)-4-Hydroxy-2,3,4,5-tetrahydrodipicolinate + H2O (R10147, EC 4.3.3.7). Catalysed by 4-hydroxy-tetrahydrodipicolinate synthase: dapA (ACJ7K1_18570).
4) (2S,4S)-4-Hydroxy-2,3,4,5-tetrahydrodipicolinate => 2,3,4,5-Tetrahydrodipicolinate. 2,3,4,5-Tetrahydrodipicolinate + NAD+ + H2O <=> (2S,4S)-4-Hydroxy-2,3,4,5-tetrahydrodipicolinate + NADH + H+ (R04198, EC 1.17.1.8). Catalysed by 4-hydroxy-tetrahydrodipicolinate reductase: dapB (ACJ7K1_12700). Alternatively: 2,3,4,5-Tetrahydrodipicolinate + NADP+ + H2O <=> (2S,4S)-4-Hydroxy-2,3,4,5-tetrahydrodipicolinate + NADPH + H+ (R04199, EC 1.17.1.8). Catalysed by 4-hydroxy-tetrahydrodipicolinate reductase: dapB.
5) 2,3,4,5-Tetrahydrodipicolinate => N-Acetyl-L-2-amino-6-oxopimelate. 2,3,4,5-Tetrahydrodipicolinate + Acetyl-CoA + H2O <=> N-Acetyl-L-2-amino-6-oxopimelate + CoA (R04364, EC 2.3.1.89). Catalysed by tetrahydrodipicolinate N-acetyltransferase: dapD (ACJ7K1_20245).
6) N-Acetyl-L-2-amino-6-oxopimelate => N6-Acetyl-LL-2,6-diaminoheptanedioate. Reaction R04467.
7) N6-Acetyl-LL-2,6-diaminoheptanedioate => LL-2,6-Diaminoheptanedioate. Reaction R02733.
8) LL-2,6-Diaminoheptanedioate <=> meso-2,6-Diaminoheptanedioate (R02735, EC 5.1.1.7). Catalysed by diaminopimelate epimerase: dapF (ACJ7K1_19380).
9) meso-2,6-Diaminoheptanedioate => L-Lysine. meso-2,6-Diaminoheptanedioate <=> L-Lysine + CO2 (R00451, EC 4.1.1.20). Catalysed by diaminopimelate decarboxylase: ACJ7K1_07565.

## Histidine biosynthesis, PRPP => histidine (module M00026, complete in this genome)
1) 5-Phospho-alpha-D-ribose 1-diphosphate => 1-(5-Phospho-D-ribosyl)-ATP. 1-(5-Phospho-D-ribosyl)-ATP + Diphosphate <=> ATP + 5-Phospho-alpha-D-ribose 1-diphosphate (R01071, EC 2.4.2.17). Catalysed by ATP phosphoribosyltransferase: hisG (ACJ7K1_30280).
2) 1-(5-Phospho-D-ribosyl)-ATP => Phosphoribosyl-AMP. 1-(5-Phospho-D-ribosyl)-ATP + H2O <=> Phosphoribosyl-AMP + Diphosphate (R04035, EC 3.6.1.31). Catalysed by phosphoribosyl-AMP cyclohydrolase / phosphoribosyl-ATP pyrophosphohydrolase: hisIE (ACJ7K1_30250).
3) Phosphoribosyl-AMP => 5-(5-Phospho-D-ribosylaminoformimino)-1-(5-phosphoribosyl)-imidazole-4-carboxamide. Phosphoribosyl-AMP + H2O <=> 5-(5-Phospho-D-ribosylaminoformimino)-1-(5-phosphoribosyl)-imidazole-4-carboxamide (R04037, EC 3.5.4.19). Catalysed by phosphoribosyl-AMP cyclohydrolase / phosphoribosyl-ATP pyrophosphohydrolase: hisIE.
4) 5-(5-Phospho-D-ribosylaminoformimino)-1-(5-phosphoribosyl)-imidazole-4-carboxamide <=> N-(5'-Phospho-D-1'-ribulosylformimino)-5-amino-1-(5''-phospho-D-ribosyl)-4-imidazolecarboxamide (R04640, EC 5.3.1.16). Catalysed by phosphoribosylformimino-5-aminoimidazole carboxamide ribotide isomerase: hisA (ACJ7K1_30260).
5) N-(5'-Phospho-D-1'-ribulosylformimino)-5-amino-1-(5''-phospho-D-ribosyl)-4-imidazolecarboxamide => D-erythro-1-(Imidazol-4-yl)glycerol 3-phosphate. N-(5'-Phospho-D-1'-ribulosylformimino)-5-amino-1-(5''-phospho-D-ribosyl)-4-imidazolecarboxamide + L-Glutamine <=> D-erythro-1-(Imidazol-4-yl)glycerol 3-phosphate + 1-(5'-Phosphoribosyl)-5-amino-4-imidazolecarboxamide + L-Glutamate (R04558, EC 4.3.2.10). Catalysed by imidazole glycerol-phosphate synthase subunit HisF: hisF (ACJ7K1_30255); imidazole glycerol-phosphate synthase subunit HisH: hisH (ACJ7K1_30265).
6) D-erythro-1-(Imidazol-4-yl)glycerol 3-phosphate => 3-(Imidazol-4-yl)-2-oxopropyl phosphate. Reaction R03457.
7) 3-(Imidazol-4-yl)-2-oxopropyl phosphate => L-Histidinol phosphate. L-Histidinol phosphate + 2-Oxoglutarate <=> 3-(Imidazol-4-yl)-2-oxopropyl phosphate + L-Glutamate (R03243, EC 2.6.1.9). Catalysed by histidinol-phosphate aminotransferase: hisC (ACJ7K1_11310), hisC (ACJ7K1_12615), hisC (ACJ7K1_21880).
8) L-Histidinol phosphate => L-Histidinol. L-Histidinol phosphate + H2O <=> L-Histidinol + Orthophosphate (R03013, EC 3.1.3.15). Catalysed by histidinol-phosphatase (PHP family): ACJ7K1_23905, hisJ (ACJ7K1_30245).
9) L-Histidinol => L-Histidinal. L-Histidinol + NAD+ <=> L-Histidinal + NADH + H+ (R03012, EC 1.1.1.23). Catalysed by histidinol dehydrogenase: hisD (ACJ7K1_30275).
10) L-Histidinal => L-Histidine. L-Histidinal + H2O + NAD+ <=> L-Histidine + NADH + H+ (R01163, EC 1.1.1.23). Catalysed by histidinol dehydrogenase: hisD.

## Glycolysis, core module involving three-carbon compounds (module M00002, complete in this genome)
1) Glycerone phosphate <=> D-Glyceraldehyde 3-phosphate. D-Glyceraldehyde 3-phosphate <=> Glycerone phosphate (R01015, EC 5.3.1.1). Catalysed by triosephosphate isomerase (TIM): tpiA (ACJ7K1_30170).
2) D-Glyceraldehyde 3-phosphate <=> 3-Phospho-D-glyceroyl phosphate. D-Glyceraldehyde 3-phosphate + Orthophosphate + NAD+ <=> 3-Phospho-D-glyceroyl phosphate + NADH + H+ (R01061, EC 1.2.1.12, 1.2.1.59). Catalysed by glyceraldehyde 3-phosphate dehydrogenase (phosphorylating): gap (ACJ7K1_30180); glyceraldehyde-3-phosphate dehydrogenase (NAD(P)+) (phosphorylating): gap (ACJ7K1_02625). Alternatively: D-Glyceraldehyde 3-phosphate + Orthophosphate + NADP+ <=> 3-Phospho-D-glyceroyl phosphate + NADPH + H+ (R01063, EC 1.2.1.59). Catalysed by glyceraldehyde-3-phosphate dehydrogenase (NAD(P)+) (phosphorylating): gap.
3) 3-Phospho-D-glyceroyl phosphate <=> 3-Phospho-D-glycerate. Reaction R01512.
4) 3-Phospho-D-glycerate <=> 2-Phospho-D-glycerate. 2-Phospho-D-glycerate <=> 3-Phospho-D-glycerate (R01518, EC 5.4.2.12). Catalysed by 2,3-bisphosphoglycerate-independent phosphoglycerate mutase: gpmI (ACJ7K1_30165); 2,3-bisphosphoglycerate-independent phosphoglycerate mutase: apgM (ACJ7K1_07735).
5) 2-Phospho-D-glycerate <=> Phosphoenolpyruvate. 2-Phospho-D-glycerate <=> Phosphoenolpyruvate + H2O (R00658, EC 4.2.1.11). Catalysed by enolase 1/2/3: eno (ACJ7K1_30160).
6) Phosphoenolpyruvate => Pyruvate. ATP + Pyruvate <=> ADP + Phosphoenolpyruvate (R00200, EC 2.7.1.40). Catalysed by pyruvate kinase: pyk (ACJ7K1_05440), pyk (ACJ7K1_08470).

## Shikimate pathway, phosphoenolpyruvate + erythrose-4P => chorismate (module M00022, complete in this genome)
1) Phosphoenolpyruvate + D-Erythrose 4-phosphate => 2-Dehydro-3-deoxy-D-arabino-heptonate 7-phosphate. Phosphoenolpyruvate + D-Erythrose 4-phosphate + H2O <=> 2-Dehydro-3-deoxy-D-arabino-heptonate 7-phosphate + Orthophosphate (R01826, EC 2.5.1.54). Catalysed by 3-deoxy-7-phosphoheptulonate synthase: aroF (ACJ7K1_06475).
2) 2-Dehydro-3-deoxy-D-arabino-heptonate 7-phosphate => 3-Dehydroquinate. 2-Dehydro-3-deoxy-D-arabino-heptonate 7-phosphate <=> 3-Dehydroquinate + Orthophosphate (R03083, EC 4.2.3.4). Catalysed by 3-dehydroquinate synthase: aroB (ACJ7K1_12575).
3) 3-Dehydroquinate => 3-Dehydroshikimate. 3-Dehydroquinate <=> 3-Dehydroshikimate + H2O (R03084, EC 4.2.1.10). Catalysed by 3-dehydroquinate dehydratase II: aroQ (ACJ7K1_11185).
4) 3-Dehydroshikimate => Shikimate. Reaction R02413.
5) Shikimate => Shikimate 3-phosphate. Reaction R02412.
6) Shikimate 3-phosphate => 5-O-(1-Carboxyvinyl)-3-phosphoshikimate. Phosphoenolpyruvate + Shikimate 3-phosphate <=> Orthophosphate + 5-O-(1-Carboxyvinyl)-3-phosphoshikimate (R03460, EC 2.5.1.19). Catalysed by 3-phosphoshikimate 1-carboxyvinyltransferase: aroA (ACJ7K1_19610).
7) 5-O-(1-Carboxyvinyl)-3-phosphoshikimate => Chorismate. 5-O-(1-Carboxyvinyl)-3-phosphoshikimate <=> Chorismate + Orthophosphate (R01714, EC 4.2.3.5). Catalysed by chorismate synthase: aroC (ACJ7K1_12570).

## Pentose phosphate pathway, non-oxidative phase, fructose-6P => ribose-5P (module M00007, complete in this genome)
1) D-Fructose 6-phosphate + D-Glyceraldehyde 3-phosphate <=> D-Erythrose 4-phosphate + D-Xylulose 5-phosphate (R01067, EC 2.2.1.1). Catalysed by transketolase: tkt (ACJ7K1_28345).
2) D-Erythrose 4-phosphate + D-Fructose 6-phosphate <=> Sedoheptulose 7-phosphate + D-Glyceraldehyde 3-phosphate. Sedoheptulose 7-phosphate + D-Glyceraldehyde 3-phosphate <=> D-Erythrose 4-phosphate + D-Fructose 6-phosphate (R08575, EC 2.2.1.2). Catalysed by transaldolase: fsa (ACJ7K1_09725).
3) Sedoheptulose 7-phosphate + D-Glyceraldehyde 3-phosphate <=> D-Ribose 5-phosphate + D-Xylulose 5-phosphate (R01641, EC 2.2.1.1). Catalysed by transketolase: tkt.
4) D-Xylulose 5-phosphate <=> D-Ribulose 5-phosphate. D-Ribulose 5-phosphate <=> D-Xylulose 5-phosphate (R01529, EC 5.1.3.1). Catalysed by ribulose-phosphate 3-epimerase: rpe (ACJ7K1_19305).
5) D-Ribulose 5-phosphate <=> D-Ribose 5-phosphate. D-Ribose 5-phosphate <=> D-Ribulose 5-phosphate (R01056, EC 5.3.1.6). Catalysed by ribose 5-phosphate isomerase A: rpiA (ACJ7K1_34765); ribose 5-phosphate isomerase B: rpiB (ACJ7K1_33130).

## Ornithine biosynthesis, glutamate => ornithine (module M00028, complete in this genome)
1) L-Glutamate => N-Acetyl-L-glutamate. Reaction R00259.
2) N-Acetyl-L-glutamate => N-Acetyl-L-glutamate 5-phosphate. ATP + N-Acetyl-L-glutamate <=> ADP + N-Acetyl-L-glutamate 5-phosphate (R02649, EC 2.7.2.8). Catalysed by acetylglutamate kinase: argB (ACJ7K1_33545).
3) N-Acetyl-L-glutamate 5-phosphate => N-Acetyl-L-glutamate 5-semialdehyde. N-Acetyl-L-glutamate 5-semialdehyde + Orthophosphate + NADP+ <=> N-Acetyl-L-glutamate 5-phosphate + NADPH + H+ (R03443, EC 1.2.1.38). Catalysed by N-acetyl-gamma-glutamyl-phosphate reductase: argC (ACJ7K1_33535).
4) N-Acetyl-L-glutamate 5-semialdehyde => N-Acetylornithine. N-Acetylornithine + 2-Oxoglutarate <=> N-Acetyl-L-glutamate 5-semialdehyde + L-Glutamate (R02283, EC 2.6.1.11). Catalysed by acetylornithine/N-succinyldiaminopimelate aminotransferase: ACJ7K1_07030.
5) N-Acetylornithine => L-Ornithine. Reaction R00669 or R02282.

## Citrate cycle, first carbon oxidation, oxaloacetate => 2-oxoglutarate (module M00010, complete in this genome)
1) Oxaloacetate + Acetyl-CoA => Citrate. Citrate + CoA <=> Acetyl-CoA + H2O + Oxaloacetate (R00351, EC 2.3.3.1, 2.3.3.5). Catalysed by citrate synthase: mmgD (ACJ7K1_08485); 2-methylcitrate synthase: citZ (ACJ7K1_08510).
2) Citrate => Isocitrate. Citrate <=> cis-Aconitate + H2O (R01325, EC 4.2.1.3). Catalysed by aconitate hydratase A / 2-methylisocitrate dehydratase: acnA (ACJ7K1_28895). Then: Isocitrate <=> cis-Aconitate + H2O (R01900, EC 4.2.1.3). Catalysed by aconitate hydratase A / 2-methylisocitrate dehydratase: acnA. Alternatively: Citrate <=> Isocitrate (R01324, EC 4.2.1.3). Catalysed by aconitate hydratase A / 2-methylisocitrate dehydratase: acnA.
3) Isocitrate => 2-Oxoglutarate. Isocitrate + NADP+ <=> Oxalosuccinate + NADPH + H+ (R01899, EC 1.1.1.42). Catalysed by isocitrate dehydrogenase: icd (ACJ7K1_08515). Then: Oxalosuccinate <=> 2-Oxoglutarate + CO2 (R00268, EC 1.1.1.42). Catalysed by isocitrate dehydrogenase: icd. Alternatively: Isocitrate + NADP+ <=> 2-Oxoglutarate + CO2 + NADPH + H+ (R00267, EC 1.1.1.42). Catalysed by isocitrate dehydrogenase: icd.

## Cysteine biosynthesis, serine => cysteine (module M00021, complete in this genome)
1) L-Serine => O-Acetyl-L-serine. L-Serine + Acetyl-CoA <=> O-Acetyl-L-serine + CoA (R00586, EC 2.3.1.30). Catalysed by serine O-acetyltransferase: cysE (ACJ7K1_34160).
2) O-Acetyl-L-serine + Hydrogen sulfide => L-Cysteine. O-Acetyl-L-serine + Hydrogen sulfide <=> L-Cysteine + Acetate (R00897, EC 2.5.1.47). Catalysed by cysteine synthase: cysK (ACJ7K1_06040), cysK (ACJ7K1_21275), cysK (ACJ7K1_34035).

## Proline biosynthesis, glutamate => proline (module M00015, complete in this genome)
1) L-Glutamate => L-Glutamyl 5-phosphate. ATP + L-Glutamate <=> ADP + L-Glutamyl 5-phosphate (R00239, EC 2.7.2.11). Catalysed by glutamate 5-kinase: proB (ACJ7K1_20160).
2) L-Glutamyl 5-phosphate => L-Glutamate 5-semialdehyde. Reaction R03313.
3) L-Glutamate 5-semialdehyde => (S)-1-Pyrroline-5-carboxylate. L-Glutamate 5-semialdehyde <=> (S)-1-Pyrroline-5-carboxylate + H2O (R03314). Non-enzymatic.
4) (S)-1-Pyrroline-5-carboxylate => L-Proline. L-Proline + NADP+ <=> (S)-1-Pyrroline-5-carboxylate + NADPH + H+ (R01251, EC 1.5.1.2). Catalysed by pyrroline-5-carboxylate reductase: proC (ACJ7K1_20170).

## Methionine biosynthesis, aspartate => homoserine => methionine (module M00017, partly present)
1) L-Aspartate => 4-Phospho-L-aspartate. Reaction R00480 (ACJ7K1_11840), as in step 1 of module M00525.
2) 4-Phospho-L-aspartate => L-Aspartate 4-semialdehyde. Reaction R02291 (ACJ7K1_18580), as in step 2 of module M00525.
3) L-Aspartate 4-semialdehyde => L-Homoserine. Reaction R01773 or R01775.
4) L-Homoserine => O-Succinyl-L-homoserine. Succinyl-CoA + L-Homoserine <=> CoA + O-Succinyl-L-homoserine (R01777, EC 2.3.1.46). Catalysed by homoserine O-succinyltransferase/O-acetyltransferase: metA (ACJ7K1_06360).
5) O-Succinyl-L-homoserine => L-Cystathionine. Reaction R03260.
6) From the product of step 3: L-Homoserine => O-Phospho-L-homoserine. ATP + L-Homoserine <=> ADP + O-Phospho-L-homoserine (R01771, EC 2.7.1.39). Catalysed by homoserine kinase: thrB (ACJ7K1_22580).
7) O-Phospho-L-homoserine => L-Cystathionine. Reaction R13363.
8) L-Cystathionine => L-Homocysteine. Reaction R01286.
9) L-Homocysteine => L-Methionine. 5-Methyltetrahydrofolate + L-Homocysteine <=> Tetrahydrofolate + L-Methionine (R00946, EC 2.1.1.13). Catalysed by 5-methyltetrahydrofolate--homocysteine methyltransferase: metH (ACJ7K1_14050). Alternatively: 5-Methyltetrahydropteroyltri-L-glutamate + L-Homocysteine <=> Tetrahydropteroyltri-L-glutamate + L-Methionine (R04405, EC 2.1.1.14). Catalysed by 5-methyltetrahydropteroyltriglutamate--homocysteine methyltransferase: metE (ACJ7K1_21715).

## Phenylalanine biosynthesis, chorismate => phenylpyruvate => phenylalanine (module M00024, partly present)
1) Chorismate <=> Prephenate (R01715, EC 5.4.99.5). Catalysed by chorismate mutase: aroH (ACJ7K1_12580).
2) Prephenate => Phenylpyruvate. Prephenate <=> Phenylpyruvate + H2O + CO2 (R01373, EC 4.2.1.51). Catalysed by prephenate dehydratase: pheA (ACJ7K1_22575).
3) Phenylpyruvate => L-Phenylalanine. L-Phenylalanine + 2-Oxoglutarate <=> Phenylpyruvate + L-Glutamate (R00694, EC 2.6.1.9). Catalysed by histidinol-phosphate aminotransferase: hisC.

## Urea cycle (module M00029, partly present)
1) Ammonia => Carbamoyl phosphate. Reaction R00149.
2) Carbamoyl phosphate + L-Ornithine => L-Citrulline. Carbamoyl phosphate + L-Ornithine <=> Orthophosphate + L-Citrulline (R01398, EC 2.1.3.3). Catalysed by ornithine carbamoyltransferase: argF (ACJ7K1_33555).
3) L-Citrulline + L-Aspartate => N-(L-Arginino)succinate. Reaction R01954.
4) N-(L-Arginino)succinate => L-Arginine + Fumarate. N-(L-Arginino)succinate <=> Fumarate + L-Arginine (R01086, EC 4.3.2.1). Catalysed by argininosuccinate lyase: argH (ACJ7K1_04720), argH (ACJ7K1_33565).
5) L-Arginine => L-Ornithine + Urea. L-Arginine + H2O <=> L-Ornithine + Urea (R00551, EC 3.5.3.1). Catalysed by arginase: rocF (ACJ7K1_25485).

## Isoleucine biosynthesis, pyruvate => 2-oxobutanoate (module M00535, partly present)
1) Pyruvate => (R)-2-Methylmalate. Reaction R07399.
2) (R)-2-Methylmalate => 2-Methylmaleate. (R)-2-Methylmalate <=> 2-Methylmaleate + H2O (R03896, EC 4.2.1.35). Catalysed by 3-isopropylmalate/(R)-2-methylmalate dehydratase large subunit: leuC (ACJ7K1_20125); 3-isopropylmalate/(R)-2-methylmalate dehydratase small subunit: leuD (ACJ7K1_20120).
3) 2-Methylmaleate => D-erythro-3-Methylmalate. 2-Methylmaleate + H2O <=> D-erythro-3-Methylmalate (R03898, EC 4.2.1.35). Catalysed by 3-isopropylmalate/(R)-2-methylmalate dehydratase large subunit: leuC; 3-isopropylmalate/(R)-2-methylmalate dehydratase small subunit: leuD.
4) D-erythro-3-Methylmalate => 2-Oxobutanoate. 2-Oxobutanoate + CO2 + NADH + H+ <=> D-erythro-3-Methylmalate + NAD+ (R00994, EC 1.1.1.85). Catalysed by 3-isopropylmalate dehydrogenase: leuB (ACJ7K1_27520).

## Serine biosynthesis, glycerate-3P => serine (module M00020, partly present)
1) 3-Phospho-D-glycerate <=> 3-Phosphonooxypyruvate. 3-Phospho-D-glycerate + NAD+ <=> 3-Phosphonooxypyruvate + NADH + H+ (R01513, EC 1.1.1.95). Catalysed by D-3-phosphoglycerate dehydrogenase / 2-oxoglutarate reductase: serA (ACJ7K1_10075), serA (ACJ7K1_12340).
2) 3-Phosphonooxypyruvate <=> O-Phospho-L-serine. O-Phospho-L-serine + 2-Oxoglutarate <=> 3-Phosphonooxypyruvate + L-Glutamate (R04173, EC 2.6.1.52). Catalysed by phosphoserine aminotransferase: serC (ACJ7K1_06705).
3) O-Phospho-L-serine => L-Serine. Reaction R00582.

## Formaldehyde assimilation, ribulose monophosphate pathway (module M00345, partly present)
1) D-Ribulose 5-phosphate + Formaldehyde <=> D-arabino-Hex-3-ulose 6-phosphate. Reaction R05338.
2) D-arabino-Hex-3-ulose 6-phosphate <=> D-Fructose 6-phosphate. Reaction R05339.
3) D-Fructose 6-phosphate <=> D-Fructose 1,6-bisphosphate. ATP + D-Fructose 6-phosphate <=> ADP + D-Fructose 1,6-bisphosphate (R00756, EC 2.7.1.11). Catalysed by 6-phosphofructokinase 1: pfkA (ACJ7K1_09635), pfkA (ACJ7K1_34785).
4) D-Fructose 1,6-bisphosphate <=> D-Glyceraldehyde 3-phosphate. D-Fructose 1,6-bisphosphate <=> Glycerone phosphate + D-Glyceraldehyde 3-phosphate (R01068, EC 4.1.2.13). Catalysed by fructose-bisphosphate aldolase, class II: fba (ACJ7K1_04420), fba (ACJ7K1_30480).

## Further reactions
  N-Succinyl-2-L-amino-6-oxoheptanedioate => N-Succinyl-LL-2,6-diaminoheptanedioate. N-Succinyl-LL-2,6-diaminoheptanedioate + 2-Oxoglutarate <=> N-Succinyl-2-L-amino-6-oxoheptanedioate + L-Glutamate (R04475, EC 2.6.1.17). Catalysed by acetylornithine/N-succinyldiaminopimelate aminotransferase: ACJ7K1_07030.
  L-Threonine => 2-Oxobutanoate. L-Threonine <=> 2-Oxobutanoate + Ammonia (R00996, EC 4.3.1.19). Catalysed by threonine dehydratase: ilvA (ACJ7K1_23755).
  L-Methionine => S-Adenosyl-L-methionine. Orthophosphate + Diphosphate + S-Adenosyl-L-methionine <=> ATP + L-Methionine + H2O (R00177, EC 2.5.1.6). Catalysed by S-adenosylmethionine synthetase: metK (ACJ7K1_33360).
  Chorismate => Anthranilate. Chorismate + Ammonia <=> Anthranilate + Pyruvate + H2O (R00985, EC 4.1.3.27). Catalysed by anthranilate synthase component I: trpE (ACJ7K1_12585).
  Chorismate => Anthranilate. Chorismate + L-Glutamine <=> Anthranilate + Pyruvate + L-Glutamate (R00986, EC 4.1.3.27). Catalysed by anthranilate synthase component I: trpE.
  Indoleglycerol phosphate => L-Tryptophan. L-Serine + Indoleglycerol phosphate <=> L-Tryptophan + D-Glyceraldehyde 3-phosphate + H2O (R02722, EC 4.2.1.20). Catalysed by tryptophan synthase alpha chain: trpA (ACJ7K1_12610).
  3-(4-Hydroxyphenyl)pyruvate => L-Tyrosine. L-Tyrosine + 2-Oxoglutarate <=> 3-(4-Hydroxyphenyl)pyruvate + L-Glutamate (R00734, EC 2.6.1.9). Catalysed by histidinol-phosphate aminotransferase: hisC.
  L-Arogenate => L-Phenylalanine. L-Arogenate <=> L-Phenylalanine + H2O + CO2 (R00691, EC 4.2.1.51). Catalysed by prephenate dehydratase: pheA.
  L-Aspartate 4-semialdehyde => L-2,4-Diaminobutanoate. L-Glutamate + L-Aspartate 4-semialdehyde <=> 2-Oxoglutarate + L-2,4-Diaminobutanoate (R06977, EC 2.6.1.76). Catalysed by diaminobutyrate-2-oxoglutarate transaminase: ectB (ACJ7K1_19760).
  3-Methyl-2-oxobutanoic acid => alpha-Isopropylmalate. alpha-Isopropylmalate + CoA <=> Acetyl-CoA + 3-Methyl-2-oxobutanoic acid + H2O (R01213, EC 2.3.3.13). Catalysed by 2-isopropylmalate synthase: ACJ7K1_27585.
  alpha-Isopropylmalate => (2R,3S)-3-Isopropylmalate. (2R,3S)-3-Isopropylmalate <=> alpha-Isopropylmalate (R10170, EC 4.2.1.33). Catalysed by 3-isopropylmalate/(R)-2-methylmalate dehydratase large subunit: leuC; 3-isopropylmalate/(R)-2-methylmalate dehydratase small subunit: leuD.
  (2R,3S)-3-Isopropylmalate => 4-Methyl-2-oxopentanoate. (2R,3S)-3-Isopropylmalate + NAD+ <=> 4-Methyl-2-oxopentanoate + CO2 + NADH + H+ (R10052, EC 1.1.1.85). Catalysed by 3-isopropylmalate dehydrogenase: leuB.
  L-Glutamate => L-Glutamine. ATP + L-Glutamate + Ammonia <=> ADP + Orthophosphate + L-Glutamine (R00253, EC 6.3.1.2). Catalysed by glutamine synthetase: glnA (ACJ7K1_06480), glnA (ACJ7K1_14015).
  Glycine <=> L-Serine. 5,10-Methylenetetrahydrofolate + Glycine + H2O <=> Tetrahydrofolate + L-Serine (R00945, EC 2.1.2.1). Catalysed by glycine hydroxymethyltransferase: glyA (ACJ7K1_07025), glyA (ACJ7K1_33140).
  L-Serine => Pyruvate. L-Serine <=> Pyruvate + Ammonia (R00220, EC 4.3.1.19). Catalysed by threonine dehydratase: ilvA.
  (S)-1-Pyrroline-5-carboxylate => L-Proline. L-Proline + NAD+ <=> (S)-1-Pyrroline-5-carboxylate + NADH + H+ (R01248, EC 1.5.1.2). Catalysed by pyrroline-5-carboxylate reductase: proC.
  O-Phospho-L-serine => L-Cysteine. O-Phospho-L-serine + Hydrogen sulfide <=> L-Cysteine + Orthophosphate (R07274, EC 2.5.1.47). Catalysed by cysteine synthase: cysK.
  L-Histidinol => L-Histidine. L-Histidinol + 2 NAD+ + H2O <=> L-Histidine + 2 NADH + 2 H+ (R01158, EC 1.1.1.23). Catalysed by histidinol dehydrogenase: hisD.

## Modules complete in this genome
  Lysine biosynthesis, DAP aminotransferase pathway, aspartate => lysine (M00527)
  Valine/isoleucine biosynthesis, pyruvate => valine / 2-oxobutanoate => isoleucine (M00019)
  Cysteine biosynthesis, serine => cysteine (M00021)
  Shikimate pathway, phosphoenolpyruvate + erythrose-4P => chorismate (M00022)
  Histidine biosynthesis, PRPP => histidine (M00026)
  Ornithine biosynthesis, glutamate => ornithine (M00028)
  Citrate cycle, first carbon oxidation, oxaloacetate => 2-oxoglutarate (M00010)
  Glycolysis, core module involving three-carbon compounds (M00002)
  Lysine biosynthesis, acetyl-DAP pathway, aspartate => lysine (M00525)
  Pentose phosphate pathway, non-oxidative phase, fructose-6P => ribose-5P (M00007)
  Proline biosynthesis, glutamate => proline (M00015)
  Isoleucine biosynthesis, threonine => 2-oxobutanoate => isoleucine (M00570)
  Leucine biosynthesis, 2-oxoisovalerate => 2-oxoisocaproate (M00432)
